model_aferrooxidans_new (ruirnunes/MicrobialCommunity): Inositol phosphate metabolism
Organism: an organism or community that the file does not name
6 reactions and 4 genes.

1. myo-Inositol 4-phosphate + H2O <=> myo-Inositol + Orthophosphate, EC 3.1.3.25
   H2O + myo-Inositol 4-phosphate ⇌ myo-Inositol + Orthophosphate  (inside)
   Genes: ACU53598

2. Inositol 1-phosphate + H2O <=> myo-Inositol + Orthophosphate, EC 3.1.3.25
   H2O + Inositol 1-phosphate ⇌ myo-Inositol + Orthophosphate  (inside)
   Genes: ACU53598

3. 1D-myo-Inositol 3-phosphate + H2O <=> myo-Inositol + Orthophosphate, EC 3.1.3.25
   H2O + 1D-myo-Inositol 3-phosphate ⇌ myo-Inositol + Orthophosphate  (inside)
   Genes: ACU53598

4. D-Glyceraldehyde 3-phosphate <=> Glycerone phosphate, EC 5.3.1.1
   D-Glyceraldehyde 3-phosphate ⇌ Glycerone phosphate  (inside)
   Genes: ACU53797

5. 3-Oxopropanoate + CoA + NAD+ <=> Acetyl-CoA + CO2 + NADH + H+, EC 1.2.1.27, 1.2.1.18
   NAD+ + 3-Oxopropanoate + CoA ⇌ H+ + NADH + CO2 + Acetyl-CoA  (inside)
   Genes: ACU53881

6. D-Glucose 6-phosphate <=> 1D-myo-Inositol 3-phosphate, EC 5.5.1.4
   D-Glucose 6-phosphate ⇌ 1D-myo-Inositol 3-phosphate  (inside)
   Genes: ACU53012

Genes: ACU53598, ACU53797, ACU53881, ACU53012